# Cardiolipin Biosynthesis CL(a-13:0/i-13:0/i-16:0/i-17:0)[rac] (SMP0379677)

Organism: Homo sapiens
Category: Metabolite Pathway / Metabolic

## Reactions among these elements
1. Dihydroxyacetone phosphate + NADH => Glycerol 3-phosphate + NAD; catalyst: Glycerol-3-phosphate dehydrogenase [NAD(+)], cytoplasmic (GPD1)
2. Anteisotridecanoyl-CoA + Glycerol 3-phosphate => Coenzyme A + LysoPA(a-13:0/0:0); catalyst: Glycerol-3-phosphate acyltransferase (GPAM)
3. LysoPA(a-13:0/0:0) + Isotridecanoyl-CoA => PA(a-13:0/i-13:0) + Coenzyme A; catalyst: 1-Acyl-sn-glycerol-3-phosphate acyltransferase epsilon (AGPAT5)
4. Cytidine triphosphate + PA(a-13:0/i-13:0) => Pyrophosphate + CDP-DG(a-13:0/i-13:0); catalyst: Phosphatidate cytidylyltransferase 2 (CDS2)
5. CDP-DG(a-13:0/i-13:0) + Glycerol 3-phosphate => PGP(a-13:0/i-13:0) + Cytidine monophosphate; catalyst: CDP-diacylglycerol--glycerol-3-phosphate 3-phosphatidyltransferase, mitochondrial (PGS1)

## Proteins
Glycerol-3-phosphate dehydrogenase [NAD(+)], cytoplasmic (GPD1, P21695); 1-Acyl-sn-glycerol-3-phosphate acyltransferase epsilon (AGPAT5, Q9NUQ2); Phosphatidate cytidylyltransferase 2 (CDS2, O95674); CDP-diacylglycerol--glycerol-3-phosphate 3-phosphatidyltransferase, mitochondrial (PGS1, Q32NB8); Phosphatidylglycerophosphatase and protein-tyrosine phosphatase 1 (PTPMT1, Q8WUK0); Cardiolipin synthase (CRLS1, Q9UJA2); Glycerol-3-phosphate acyltransferase

## Genes in the diagram
GPAM

## Metabolites
Anteisotridecanoyl-CoA; CDP-DG(a-13:0/i-13:0); CDP-DG(i-16:0/i-17:0); Coenzyme A; Cytidine monophosphate; Cytidine triphosphate; Dihydroxyacetone phosphate; Glycerol 3-phosphate; Hydrogen Ion; Isotridecanoyl-CoA; LysoPA(a-13:0/0:0); NAD; NADH; PA(a-13:0/i-13:0); PG(16:0/16:0); PGP(a-13:0/i-13:0); Phosphate; Pyrophosphate; Water

## Description
Cardiolipin (CL) is an important component of the inner mitochondrial membrane where it constitutes about 20% of the total lipid composition. It is essential for the optimal function of numerous enzymes that are involved in mitochondrial energy metabolism (Wikipedia). Cardiolipin biosynthesis occurs mainly in the mitochondria, but there also exists an alternative synthesis route for CDP-diacylglycerol that takes place in the endoplasmic reticulum. This second route may supplement this pathway. All membrane-localized enzymes are coloured dark green in the image. First, dihydroxyacetone phosphate (or glycerone phosphate) from glycolysis is used by the cytosolic enzyme glycerol-3-phosphate dehydrogenase [NAD(+)] to synthesize sn-glycerol 3-phosphate. Second, the mitochondrial outer membrane enzyme glycerol-3-phosphate acyltransferase esterifies an acyl-group to the sn-1 position of sn-glycerol 3-phosphate to form 1-acyl-sn-glycerol 3-phosphate (lysophosphatidic acid or LPA). Third, the enzyme 1-acyl-sn-glycerol-3-phosphate acyltransferase converts LPA into phosphatidic acid (PA or 1,2-diacyl-sn-glycerol 3-phosphate) by esterifying an acyl-group to the sn-2 position of the glycerol backbone. PA is then transferred to the inner mitochondrial membrane to continue cardiolipin synthesis. Fourth, magnesium-dependent phosphatidate cytidylyltransferase catalyzes the conversion of PA into CDP-diacylglycerol. Fifth, CDP-diacylglycerol--glycerol-3-phosphate 3-phosphatidyltransferase synthesizes phosphatidylglycerophosphate (PGP). Sixth, phosphatidylglycerophosphatase and protein-tyrosine phosphatase dephosphorylates PGP to form phosphatidylglycerol (PG). Last, cardiolipin synthase catalyzes the synthesis of cardiolipin by transferring a phosphatidyl group from a second CDP-diacylglycerol to PG. It requires a divalent metal cation cofactor.

## References
PMID 16678169, PMID 21173190, PMID 22409430, PMID 18238778, PMID 24549054, PMID 7772607, PMID 14702039, PMID 17974005